Glucosinolate biosynthesis in Shewanella violacea (strain JCM 10179 / CIP 106290 / LMG 19151 / DSS12)
Subsystem of Path2Models BMID000000140557, a genome-scale metabolic model of Shewanella violacea (strain JCM 10179 / CIP 106290 / LMG 19151 / DSS12). It holds 3 reactions and 7 genes.
The model assigns no subsystems; reactions are grouped by the KEGG pathway of their KEGG reaction, so a group may be only a fragment of its pathway. Arrows are two-way because the pipeline did not curate directions.

1. L-Valine:2-oxoglutarate aminotransferase, EC 2.6.1.42, 2.6.1.6
   3-methyl-2-oxobutanoate + L-glutamate <=> L-valine zwitterion + 2-oxoglutarate  (intracellular)
   Genes: SVI_3866 or SVI_3956 or SVI_1816 or SVI_2029 or SVI_2946 or MetaCyc_GCRO_4008_MONOMER or MetaCyc_GCRO_4099_MONOMER

2. L-Isoleucine:2-oxoglutarate aminotransferase, EC 2.6.1.42, 2.6.1.67
   2-oxoglutarate + L-isoleucine zwitterion <=> (S)-3-methyl-2-oxovalerate + L-glutamate  (intracellular)
   Genes: SVI_3866 or SVI_3956 or SVI_1816 or MetaCyc_GCRO_4008_MONOMER or MetaCyc_GCRO_4099_MONOMER

3. L-Leucine:2-oxoglutarate aminotransferase, EC 2.6.1.42, 2.6.1.6, 2.6.1.67
   4-methyl-2-oxopentanoate + L-glutamate <=> L-leucine zwitterion + 2-oxoglutarate  (intracellular)
   Genes: SVI_3866 or SVI_3956 or SVI_1816 or MetaCyc_GCRO_4008_MONOMER or MetaCyc_GCRO_4099_MONOMER